EMBL GEMs Dialister invisus DSM 15470: Murein Biosynthesis
Organism: Dialister invisus DSM 15470
3 reactions and 4 genes.
The model file names no subsystems; reactions are grouped by the subsystem or pathway that their identifiers have in BiGG, VMH, KEGG or MetaCyc, so a group may be only a fragment of its pathway.

reaction | equation | compartment | EC | gene rule | PMID
MPTG: Murein polymerizing transglycosylase | 2 Undecaprenyl-diphospho-N-acetylmuramoyl-(N-acetylglucosamine)-L-ala-D-glu-meso-2,6-diaminopimeloyl-D-ala-D-ala [cytosol] => 2 H+ [cytosol] + 2 Undecaprenyl diphosphate [cytosol] + Two linked disacharide pentapeptide murein units (uncrosslinked, middle of chain) [periplasm] | several | - | GCWU000321_RS02755 or WP_007069907.1 or GCWU000321_RS05405 | -
MCTP1Bpp: Murein crosslinking transpeptidase 1B:(A2pm->A2pm) (periplasm) | Two linked disacharide pentapeptide murein units (uncrosslinked, middle of chain) => D-Alanyl-D-alanine + Two disacharide linked murein units, pentapeptide corsslinked tripeptide (A2pm->A2pm) (middle of chain) | periplasm | - | mrdA or WP_007069907.1 | -
MLDCP3App: Murein L,D-carboxypeptidase (murein5px3p) (periplasm) | H2O + Two disacharide linked murein units, pentapeptide corsslinked tripeptide (A2pm->A2pm) (middle of chain) => D-Alanyl-D-alanine + Two disacharide linked murein units, tripeptide crosslinked tripeptide (A2pm->A2pm) (middle of chain) | periplasm | 3.4.17.13 | - | -

Genes: mrdA, WP_007069907.1, GCWU000321_RS02755, GCWU000321_RS05405